A KEGG organism pathway
Organism: Streptococcus gallolyticus subsp. gallolyticus ATCC BAA-2069 (Prokaryotes > Bacteria > Bacilli > Streptococcus)
Derived from the reference map by orthology, which does not show that the pathway is active here.
Only part of this genome's gene assignments is listed here.

[Reactions]
  di-trans,poly-cis-Undecaprenyl diphosphate => di-trans,poly-cis-Undecaprenyl phosphate. di-trans,poly-cis-Undecaprenyl diphosphate + H2O <=> di-trans,poly-cis-Undecaprenyl phosphate + Orthophosphate (R05627, EC 3.6.1.27). Catalysed by undecaprenyl-diphosphatase: uppP (SGGBAA2069_c03030).
  D-Alanine + (DAG)1 (Glc)2 (GlcNAc)1 (Gro)2 (*)1 (P)2 => (Ala)1 (DAG)1 (Glc)2 (GlcNAc)1 (Gro)2 (*)1 (P)2. ATP + D-Alanine + G13185 <=> AMP + Diphosphate + G13186 (R12812, EC 6.1.1.13). Catalysed by D-alanine--poly(phosphoribitol) ligase subunit 1: dltA (SGGBAA2069_c20150); membrane protein involved in D-alanine export: dltB (SGGBAA2069_c20140); D-alanine transfer protein: dltD (SGGBAA2069_c20120); D-alanine--poly(phosphoribitol) ligase subunit 2: dltC (SGGBAA2069_c20130).
  D-Alanine + (DAG)1 (Gal)2 (Glc)1 (Gro)2 (*)1 (P)2 => (Ala)1 (DAG)1 (Gal)2 (Glc)1 (Gro)2 (*)1 (P)2. ATP + D-Alanine + G13192 <=> AMP + Diphosphate + G13193 (R12904, EC 6.1.1.13). Catalysed by D-alanine--poly(phosphoribitol) ligase subunit 1: dltA; membrane protein involved in D-alanine export: dltB; D-alanine transfer protein: dltD; D-alanine--poly(phosphoribitol) ligase subunit 2: dltC.
  UDP-N-acetyl-D-glucosamine + di-trans,poly-cis-Undecaprenyl phosphate => N-Acetyl-alpha-D-glucosaminyl-diphospho-ditrans,octacis-undecaprenol. UDP-N-acetyl-D-glucosamine + di-trans,poly-cis-Undecaprenyl phosphate <=> N-Acetyl-alpha-D-glucosaminyl-diphospho-ditrans,octacis-undecaprenol + UMP (R12859, EC 2.7.8.33). Catalysed by UDP-GlcNAc:undecaprenyl-phosphate/decaprenyl-phosphate GlcNAc-1-phosphate transferase: rgpG (SGGBAA2069_c03050).
  CDP-glycerol + 4-O-[(2R)-1-Glycerophospho]-N-acetyl-beta-D-mannosaminyl-(1->4)-N-acetyl-alpha-D-glucosaminyl-diphospho-ditrans,octacis-undecaprenol => PolyGroP-WTA. n CDP-glycerol + 4-O-[(2R)-1-Glycerophospho]-N-acetyl-beta-D-mannosaminyl-(1->4)-N-acetyl-alpha-D-glucosaminyl-diphospho-ditrans,octacis-undecaprenol <=> n CMP + PolyGroP-WTA (R12861, EC 2.7.8.12). Catalysed by CDP-glycerol glycerophosphotransferase: cpsL (SGGBAA2069_c09290).
  D-Alanine + alpha-Glycosylated WTA => (Ala)1 (Glc)1 (GlcNAc)1 (Gro)2 (ManNAc)1 (*)1 (P)2 (PP-Und)1. ATP + D-Alanine + alpha-Glycosylated WTA <=> AMP + Diphosphate + G13180 (R12863, EC 6.1.1.13). Catalysed by D-alanine--poly(phosphoribitol) ligase subunit 1: dltA; membrane protein involved in D-alanine export: dltB; D-alanine transfer protein: dltD; D-alanine--poly(phosphoribitol) ligase subunit 2: dltC.
  D-Alanine + beta-Glycosylated WTA => (Ala)1 (Glc)1 (GlcNAc)1 (Gro)1 (ManNAc)1 (Rib-ol)2 (*)1 (P)3 (PP-Und)1. ATP + D-Alanine + beta-Glycosylated WTA <=> AMP + Diphosphate + G13171 (R12867, EC 6.1.1.13). Catalysed by D-alanine--poly(phosphoribitol) ligase subunit 1: dltA; membrane protein involved in D-alanine export: dltB; D-alanine transfer protein: dltD; D-alanine--poly(phosphoribitol) ligase subunit 2: dltC.
  D-Alanine + alpha-O-GlcNAcylated WTA => (Ala)1 (GlcNAc)2 (Gro)2 (ManNAc)1 (Rib-ol)1 (*)1 (P)3 (PP-Und)1. ATP + D-Alanine + alpha-O-GlcNAcylated WTA <=> AMP + Diphosphate + G13175 (R12871, EC 6.1.1.13). Catalysed by D-alanine--poly(phosphoribitol) ligase subunit 1: dltA; membrane protein involved in D-alanine export: dltB; D-alanine transfer protein: dltD; D-alanine--poly(phosphoribitol) ligase subunit 2: dltC.
  D-Alanine + beta-O-GlcNAcylated WTA => (Ala)1 (GlcNAc)2 (Gro)2 (ManNAc)1 (Rib-ol)1 (*)1 (P)3 (PP-Und)1. ATP + D-Alanine + beta-O-GlcNAcylated WTA <=> AMP + Diphosphate + G13177 (R12873, EC 6.1.1.13). Catalysed by D-alanine--poly(phosphoribitol) ligase subunit 1: dltA; membrane protein involved in D-alanine export: dltB; D-alanine transfer protein: dltD; D-alanine--poly(phosphoribitol) ligase subunit 2: dltC.
  D-Alanine + (GlcNAc)2 (Gro)2 (ManNAc)1 (Rib-ol)1 (*)1 (P)3 (PP-Und)1 => (Ala)1 (GlcNAc)2 (Gro)2 (ManNAc)1 (Rib-ol)1 (*)1 (P)3 (PP-Und)1. ATP + D-Alanine + G13178 <=> AMP + Diphosphate + G13179 (R12875, EC 6.1.1.13). Catalysed by D-alanine--poly(phosphoribitol) ligase subunit 1: dltA; membrane protein involved in D-alanine export: dltB; D-alanine transfer protein: dltD; D-alanine--poly(phosphoribitol) ligase subunit 2: dltC.
  UDP-D-glucose + 1,2-Diacyl-sn-glycerol => alpha-Glc-DAG. UDP-D-glucose + 1,2-Diacyl-sn-glycerol <=> UDP + alpha-Glc-DAG (R12902, EC 2.4.1.337). Catalysed by 1,2-diacylglycerol 3-alpha-glucosyltransferase: SGGBAA2069_c16080.

[Other genes on the map]
  psr (SGGBAA2069_c14580): putative transcriptional repressor [K01005; EC 2.7.8.-]

The pathway described above: Teichoic acid biosynthesis - Streptococcus gallolyticus subsp. gallolyticus ATCC BAA-2069
KEGG pathway sgg00552
Class: Metabolism > Glycan biosynthesis and metabolism
